Biosynthesis of secondary metabolites - Bacillus cereus E33L (part 1 of 3)
KEGG pathway bcz01110
Organism: Bacillus cereus E33L (Prokaryotes > Bacteria > Bacilli > Bacillus)
The steps and any description are KEGG's general ones. This genome's genes are matched to them by orthology.
Class: Pathway map

Valine/isoleucine biosynthesis, pyruvate => valine / 2-oxobutanoate => isoleucine (module M00019, complete in this genome):
(1) Pyruvate <=> (S)-2-Acetolactate. (S)-2-Acetolactate + CO2 <=> 2 Pyruvate (R00226, EC 2.2.1.6). Catalysed by acetolactate synthase I/II/III large subunit: alsS (BCE33L0772), ilvB (BCE33L1282), ilvB (BCE33L1666); acetolactate synthase I/III small subunit: ilvH (BCE33L1283), conserved hypothetical protein (BCE33L1667).
(2) (S)-2-Acetolactate <=> 3-Hydroxy-3-methyl-2-oxobutanoic acid (R05071, EC 1.1.1.86). Catalysed by ketol-acid reductoisomerase: ilvC (BCE33L1284), ilvC (BCE33L1668).
(3) 3-Hydroxy-3-methyl-2-oxobutanoic acid <=> (R)-2,3-Dihydroxy-3-methylbutanoate. (R)-2,3-Dihydroxy-3-methylbutanoate + NADP+ <=> 3-Hydroxy-3-methyl-2-oxobutanoic acid + NADPH + H+ (R04440, EC 1.1.1.86). Catalysed by ketol-acid reductoisomerase: ilvC.
Alternative to steps 2-3: (S)-2-Acetolactate => (R)-2,3-Dihydroxy-3-methylbutanoate. (R)-2,3-Dihydroxy-3-methylbutanoate + NADP+ <=> (S)-2-Acetolactate + NADPH + H+ (R04439, EC 1.1.1.86). Catalysed by ketol-acid reductoisomerase: ilvC.
(4) (R)-2,3-Dihydroxy-3-methylbutanoate <=> 3-Methyl-2-oxobutanoic acid. (R)-2,3-Dihydroxy-3-methylbutanoate <=> 3-Methyl-2-oxobutanoic acid + H2O (R04441, EC 4.2.1.9). Catalysed by dihydroxy-acid dehydratase: ilvD (BCE33L1669).
(5) 3-Methyl-2-oxobutanoic acid <=> L-Valine. L-Valine + 2-Oxoglutarate <=> 3-Methyl-2-oxobutanoic acid + L-Glutamate (R01214, EC 2.6.1.42). Catalysed by branched-chain amino acid aminotransferase: ilvE (BCE33L1281), ilvE (BCE33L1665).
(6) New starting compound: 2-Oxobutanoate <=> (S)-2-Aceto-2-hydroxybutanoate. Pyruvate + 2-Oxobutanoate <=> (S)-2-Aceto-2-hydroxybutanoate + CO2 (R08648, EC 2.2.1.6). Catalysed by acetolactate synthase I/II/III large subunit: alsS, ilvB; acetolactate synthase I/III small subunit: ilvH, conserved hypothetical protein.
(7) (S)-2-Aceto-2-hydroxybutanoate <=> (R)-3-Hydroxy-3-methyl-2-oxopentanoate (R05069, EC 1.1.1.86). Catalysed by ketol-acid reductoisomerase: ilvC.
(8) (R)-3-Hydroxy-3-methyl-2-oxopentanoate <=> (R)-2,3-Dihydroxy-3-methylpentanoate. (R)-2,3-Dihydroxy-3-methylpentanoate + NADP+ <=> (R)-3-Hydroxy-3-methyl-2-oxopentanoate + NADPH + H+ (R05068, EC 1.1.1.86). Catalysed by ketol-acid reductoisomerase: ilvC.
(9) (R)-2,3-Dihydroxy-3-methylpentanoate <=> (S)-3-Methyl-2-oxopentanoic acid. (R)-2,3-Dihydroxy-3-methylpentanoate <=> (S)-3-Methyl-2-oxopentanoic acid + H2O (R05070, EC 4.2.1.9). Catalysed by dihydroxy-acid dehydratase: ilvD.
(10) (S)-3-Methyl-2-oxopentanoic acid <=> L-Isoleucine. L-Isoleucine + 2-Oxoglutarate <=> (S)-3-Methyl-2-oxopentanoic acid + L-Glutamate (R02199, EC 2.6.1.42). Catalysed by branched-chain amino acid aminotransferase: ilvE.

Histidine biosynthesis, PRPP => histidine (module M00026, complete in this genome):
(1) 5-Phospho-alpha-D-ribose 1-diphosphate <=> 1-(5-Phospho-D-ribosyl)-ATP. 1-(5-Phospho-D-ribosyl)-ATP + Diphosphate <=> ATP + 5-Phospho-alpha-D-ribose 1-diphosphate (R01071, EC 2.4.2.17). Catalysed by ATP phosphoribosyltransferase: hisG (BCE33L1290); ATP phosphoribosyltransferase regulatory subunit: hisZ (BCE33L1289).
(2) 1-(5-Phospho-D-ribosyl)-ATP <=> Phosphoribosyl-AMP. 1-(5-Phospho-D-ribosyl)-ATP + H2O <=> Phosphoribosyl-AMP + Diphosphate (R04035, EC 3.6.1.31). Catalysed by phosphoribosyl-ATP pyrophosphohydrolase: hisE (BCE33L1297).
(3) Phosphoribosyl-AMP <=> 5-(5-Phospho-D-ribosylaminoformimino)-1-(5-phosphoribosyl)-imidazole-4-carboxamide. Phosphoribosyl-AMP + H2O <=> 5-(5-Phospho-D-ribosylaminoformimino)-1-(5-phosphoribosyl)-imidazole-4-carboxamide (R04037, EC 3.5.4.19). Catalysed by phosphoribosyl-AMP cyclohydrolase: hisI (BCE33L1296).
(4) 5-(5-Phospho-D-ribosylaminoformimino)-1-(5-phosphoribosyl)-imidazole-4-carboxamide <=> N-(5'-Phospho-D-1'-ribulosylformimino)-5-amino-1-(5''-phospho-D-ribosyl)-4-imidazolecarboxamide (R04640, EC 5.3.1.16). Catalysed by phosphoribosylformimino-5-aminoimidazole carboxamide ribotide isomerase: hisA (BCE33L1294).
(5) N-(5'-Phospho-D-1'-ribulosylformimino)-5-amino-1-(5''-phospho-D-ribosyl)-4-imidazolecarboxamide <=> D-erythro-1-(Imidazol-4-yl)glycerol 3-phosphate. N-(5'-Phospho-D-1'-ribulosylformimino)-5-amino-1-(5''-phospho-D-ribosyl)-4-imidazolecarboxamide + L-Glutamine <=> D-erythro-1-(Imidazol-4-yl)glycerol 3-phosphate + 1-(5'-Phosphoribosyl)-5-amino-4-imidazolecarboxamide + L-Glutamate (R04558, EC 4.3.2.10). Catalysed by imidazole glycerol-phosphate synthase subunit HisF: hisF (BCE33L1295); imidazole glycerol-phosphate synthase subunit HisH: hisH (BCE33L1293).
(6) D-erythro-1-(Imidazol-4-yl)glycerol 3-phosphate <=> 3-(Imidazol-4-yl)-2-oxopropyl phosphate. D-erythro-1-(Imidazol-4-yl)glycerol 3-phosphate <=> 3-(Imidazol-4-yl)-2-oxopropyl phosphate + H2O (R03457, EC 4.2.1.19). Catalysed by imidazoleglycerol-phosphate dehydratase: hisB (BCE33L1292).
(7) 3-(Imidazol-4-yl)-2-oxopropyl phosphate <=> L-Histidinol phosphate. L-Histidinol phosphate + 2-Oxoglutarate <=> 3-(Imidazol-4-yl)-2-oxopropyl phosphate + L-Glutamate (R03243, EC 2.6.1.9). Catalysed by histidinol-phosphate aminotransferase: hisC (BCE33L1400), hisC (BCE33L2675).
(8) L-Histidinol phosphate <=> L-Histidinol. L-Histidinol phosphate + H2O <=> L-Histidinol + Orthophosphate (R03013, EC 3.1.3.15). Catalysed by histidinol-phosphatase (PHP family): hisK (BCE33L1298).
(9) L-Histidinol <=> L-Histidinal. L-Histidinol + NAD+ <=> L-Histidinal + NADH + H+ (R03012, EC 1.1.1.23). Catalysed by histidinol dehydrogenase: hisD (BCE33L1291).
(10) L-Histidinal <=> L-Histidine. L-Histidinal + H2O + NAD+ <=> L-Histidine + NADH + H+ (R01163, EC 1.1.1.23). Catalysed by histidinol dehydrogenase: hisD.

Riboflavin biosynthesis, plants and bacteria, GTP => riboflavin/FMN/FAD (module M00125, complete in this genome):
(1) GTP <=> 2,5-Diamino-6-(5-phospho-D-ribosylamino)pyrimidin-4(3H)-one. GTP + 4 H2O <=> Formate + 2,5-Diamino-6-(5-phospho-D-ribosylamino)pyrimidin-4(3H)-one + 2 Orthophosphate (R00425, EC 3.5.4.25). Catalysed by GTP cyclohydrolase II: ribBA (BCE33L3097), ribA (pE33L466_0153); 3,4-dihydroxy 2-butanone 4-phosphate synthase / GTP cyclohydrolase II: ribA (BCE33L3867).
(2) 2,5-Diamino-6-(5-phospho-D-ribosylamino)pyrimidin-4(3H)-one <=> 5-Amino-6-(5'-phosphoribosylamino)uracil. 2,5-Diamino-6-(5-phospho-D-ribosylamino)pyrimidin-4(3H)-one + H2O <=> 5-Amino-6-(5'-phosphoribosylamino)uracil + Ammonia (R03459, EC 3.5.4.26). Catalysed by diaminohydroxyphosphoribosylaminopyrimidine deaminase / 5-amino-6-(5-phosphoribosylamino)uracil reductase: ribD (BCE33L3096), ribD (BCE33L3865), ribD (pE33L466_0152).
(3) 5-Amino-6-(5'-phosphoribosylamino)uracil <=> 5-Amino-6-(5'-phospho-D-ribitylamino)uracil. 5-Amino-6-(5'-phospho-D-ribitylamino)uracil + NADP+ <=> 5-Amino-6-(5'-phosphoribosylamino)uracil + NADPH + H+ (R03458, EC 1.1.1.193). Catalysed by diaminohydroxyphosphoribosylaminopyrimidine deaminase / 5-amino-6-(5-phosphoribosylamino)uracil reductase: ribD.
(4) 5-Amino-6-(5'-phospho-D-ribitylamino)uracil <=> 5-Amino-6-(1-D-ribitylamino)uracil. 5-Amino-6-(5'-phospho-D-ribitylamino)uracil + H2O <=> 5-Amino-6-(1-D-ribitylamino)uracil + Orthophosphate (R07280, EC 3.1.3.104). Catalysed by 5-amino-6-(5-phospho-D-ribitylamino)uracil phosphatase: BCE33L1064.
(5) New starting compound: D-Ribulose 5-phosphate <=> L-3,4-Dihydroxybutan-2-one 4-phosphate. D-Ribulose 5-phosphate <=> L-3,4-Dihydroxybutan-2-one 4-phosphate + Formate (R07281, EC 4.1.99.12). Catalysed by 3,4-dihydroxy 2-butanone 4-phosphate synthase / GTP cyclohydrolase II: ribA.
(6) 5-Amino-6-(1-D-ribitylamino)uracil + L-3,4-Dihydroxybutan-2-one 4-phosphate <=> 6,7-Dimethyl-8-(D-ribityl)lumazine. 5-Amino-6-(1-D-ribitylamino)uracil + L-3,4-Dihydroxybutan-2-one 4-phosphate <=> 6,7-Dimethyl-8-(D-ribityl)lumazine + 2 H2O + Orthophosphate (R04457, EC 2.5.1.78). Catalysed by 6,7-dimethyl-8-ribityllumazine synthase: ribH (BCE33L3868).
(7) 6,7-Dimethyl-8-(D-ribityl)lumazine <=> Riboflavin. 2 6,7-Dimethyl-8-(D-ribityl)lumazine <=> Riboflavin + 5-Amino-6-(1-D-ribitylamino)uracil (R00066, EC 2.5.1.9). Catalysed by riboflavin synthase: ribE (BCE33L3866).
(8) Riboflavin <=> FMN. ATP + Riboflavin <=> ADP + FMN (R00549, EC 2.7.1.26). Catalysed by riboflavin kinase / FMN adenylyltransferase: ribC (BCE33L3568).
(9) FMN <=> FAD. ATP + FMN <=> Diphosphate + FAD (R00161, EC 2.7.7.2). Catalysed by riboflavin kinase / FMN adenylyltransferase: ribC.

Menaquinone biosynthesis, chorismate (+ polyprenyl-PP) => menaquinol (module M00116, complete in this genome):
(1) Chorismate <=> Isochorismate (R01717, EC 5.4.4.2). Catalysed by isochorismate synthase: entC (BCE33L2128); menaquinone-specific isochorismate synthase: menF (BCE33L4611).
(2) Isochorismate <=> 2-Succinyl-5-enolpyruvyl-6-hydroxy-3-cyclohexene-1-carboxylate. Isochorismate + 2-Oxoglutarate <=> 2-Succinyl-5-enolpyruvyl-6-hydroxy-3-cyclohexene-1-carboxylate + CO2 (R08165, EC 2.2.1.9). Catalysed by 2-succinyl-5-enolpyruvyl-6-hydroxy-3-cyclohexene-1-carboxylate synthase: menD (BCE33L4610).
(3) 2-Succinyl-5-enolpyruvyl-6-hydroxy-3-cyclohexene-1-carboxylate <=> (1R,6R)-6-Hydroxy-2-succinylcyclohexa-2,4-diene-1-carboxylate. 2-Succinyl-5-enolpyruvyl-6-hydroxy-3-cyclohexene-1-carboxylate <=> (1R,6R)-6-Hydroxy-2-succinylcyclohexa-2,4-diene-1-carboxylate + Pyruvate (R08166, EC 4.2.99.20). Catalysed by 2-succinyl-6-hydroxy-2,4-cyclohexadiene-1-carboxylate synthase: hydrolase (BCE33L4609).
(4) (1R,6R)-6-Hydroxy-2-succinylcyclohexa-2,4-diene-1-carboxylate <=> 2-Succinylbenzoate. 2-Succinylbenzoate + H2O <=> (1R,6R)-6-Hydroxy-2-succinylcyclohexa-2,4-diene-1-carboxylate (R04031, EC 4.2.1.113). Catalysed by o-succinylbenzoate synthase: menC (BCE33L4606).
(5) 2-Succinylbenzoate <=> 2-Succinylbenzoyl-CoA. ATP + 2-Succinylbenzoate + CoA <=> AMP + Diphosphate + 2-Succinylbenzoyl-CoA (R04030, EC 6.2.1.26). Catalysed by o-succinylbenzoate---CoA ligase: menE (BCE33L4607).
(6) 2-Succinylbenzoyl-CoA <=> 1,4-Dihydroxy-2-naphthoyl-CoA. 2-Succinylbenzoyl-CoA <=> 1,4-Dihydroxy-2-naphthoyl-CoA + H2O (R07263, EC 4.1.3.36). Catalysed by naphthoate synthase: menB (BCE33L4608).
(7) 1,4-Dihydroxy-2-naphthoyl-CoA <=> 1,4-Dihydroxy-2-naphthoate. 1,4-Dihydroxy-2-naphthoyl-CoA + H2O <=> 1,4-Dihydroxy-2-naphthoate + CoA (R07262, EC 3.1.2.28). Catalysed by 1,4-dihydroxy-2-naphthoyl-CoA hydrolase: comA (BCE33L4647).
(8) 1,4-Dihydroxy-2-naphthoate + all-trans-Polyprenyl diphosphate <=> Demethylmenaquinol. all-trans-Polyprenyl diphosphate + 1,4-Dihydroxy-2-naphthoate <=> Demethylmenaquinol + Diphosphate + CO2 (R10757, EC 2.5.1.74). Catalysed by 1,4-dihydroxy-2-naphthoate polyprenyltransferase: menA (BCE33L2885), menA (BCE33L4612).
(9) Demethylmenaquinol <=> Menaquinol. Demethylmenaquinol + S-Adenosyl-L-methionine <=> Menaquinol + S-Adenosyl-L-homocysteine (R09736, EC 2.1.1.163). Catalysed by demethylmenaquinone methyltransferase / 2-methoxy-6-polyprenyl-1,4-benzoquinol methylase: menG (BCE33L1395).

C5 isoprenoid biosynthesis, non-mevalonate pathway (module M00096, complete in this genome):
(1) D-Glyceraldehyde 3-phosphate + Pyruvate <=> 1-Deoxy-D-xylulose 5-phosphate. Pyruvate + D-Glyceraldehyde 3-phosphate <=> 1-Deoxy-D-xylulose 5-phosphate + CO2 (R05636, EC 2.2.1.7). Catalysed by 1-deoxy-D-xylulose-5-phosphate synthase: dxs (BCE33L3930).
(2) 1-Deoxy-D-xylulose 5-phosphate <=> 2-C-Methyl-D-erythritol 4-phosphate. 2-C-Methyl-D-erythritol 4-phosphate + NADP+ <=> 1-Deoxy-D-xylulose 5-phosphate + NADPH + H+ (R05688, EC 1.1.1.267). Catalysed by 1-deoxy-D-xylulose-5-phosphate reductoisomerase: dxr (BCE33L3054), dxr (BCE33L3580).
(3) 2-C-Methyl-D-erythritol 4-phosphate <=> 4-(Cytidine 5'-diphospho)-2-C-methyl-D-erythritol. 2-C-Methyl-D-erythritol 4-phosphate + CTP <=> 4-(Cytidine 5'-diphospho)-2-C-methyl-D-erythritol + Diphosphate (R05633, EC 2.7.7.60). Catalysed by 2-C-methyl-D-erythritol 4-phosphate cytidylyltransferase: ispD (BCE33L0081).
(4) 4-(Cytidine 5'-diphospho)-2-C-methyl-D-erythritol <=> 2-Phospho-4-(cytidine 5'-diphospho)-2-C-methyl-D-erythritol. 4-(Cytidine 5'-diphospho)-2-C-methyl-D-erythritol + ATP <=> 2-Phospho-4-(cytidine 5'-diphospho)-2-C-methyl-D-erythritol + ADP (R05634, EC 2.7.1.148). Catalysed by 4-diphosphocytidyl-2-C-methyl-D-erythritol kinase: ispE (BCE33L0040).
(5) 2-Phospho-4-(cytidine 5'-diphospho)-2-C-methyl-D-erythritol <=> 2-C-Methyl-D-erythritol 2,4-cyclodiphosphate. 2-Phospho-4-(cytidine 5'-diphospho)-2-C-methyl-D-erythritol <=> 2-C-Methyl-D-erythritol 2,4-cyclodiphosphate + CMP (R05637, EC 4.6.1.12). Catalysed by 2-C-methyl-D-erythritol 2,4-cyclodiphosphate synthase: ispF (BCE33L0082).
(6) 2-C-Methyl-D-erythritol 2,4-cyclodiphosphate <=> 1-Hydroxy-2-methyl-2-butenyl 4-diphosphate. 2-C-Methyl-D-erythritol 2,4-cyclodiphosphate + 2 Reduced ferredoxin <=> 1-Hydroxy-2-methyl-2-butenyl 4-diphosphate + H2O + 2 Oxidized ferredoxin (R08689, EC 1.17.7.1). Catalysed by (E)-4-hydroxy-3-methylbut-2-enyl-diphosphate synthase: gcpE (BCE33L4028). Alternatively: 1-Hydroxy-2-methyl-2-butenyl 4-diphosphate + H2O + Oxidized flavodoxin <=> 2-C-Methyl-D-erythritol 2,4-cyclodiphosphate + Reduced flavodoxin (R10859, EC 1.17.7.3). Catalysed by (E)-4-hydroxy-3-methylbut-2-enyl-diphosphate synthase: gcpE.
(7) 1-Hydroxy-2-methyl-2-butenyl 4-diphosphate <=> Isopentenyl diphosphate. 1-Hydroxy-2-methyl-2-butenyl 4-diphosphate + 2 Reduced ferredoxin + 2 H+ <=> Isopentenyl diphosphate + 2 Oxidized ferredoxin + H2O (R05884, EC 1.17.7.4). Catalysed by 4-hydroxy-3-methylbut-2-en-1-yl diphosphate reductase: lytB (BCE33L4038).
(8) Isopentenyl diphosphate <=> Dimethylallyl diphosphate (R01123, EC 5.3.3.2). Catalysed by isopentenyl-diphosphate Delta-isomerase: fni (BCE33L1380).

Lysine biosynthesis, DAP aminotransferase pathway, aspartate => lysine (module M00527, complete in this genome):
(1) L-Aspartate <=> 4-Phospho-L-aspartate. ATP + L-Aspartate <=> ADP + 4-Phospho-L-aspartate (R00480, EC 2.7.2.4). Catalysed by aspartate kinase: dapG (BCE33L1623), dapG (BCE33L3559).
(2) 4-Phospho-L-aspartate <=> L-Aspartate 4-semialdehyde. L-Aspartate 4-semialdehyde + Orthophosphate + NADP+ <=> 4-Phospho-L-aspartate + NADPH + H+ (R02291, EC 1.2.1.11). Catalysed by aspartate-semialdehyde dehydrogenase: asd (BCE33L2185), asd (BCE33L3560).
(3) L-Aspartate 4-semialdehyde <=> (2S,4S)-4-Hydroxy-2,3,4,5-tetrahydrodipicolinate. L-Aspartate 4-semialdehyde + Pyruvate <=> (2S,4S)-4-Hydroxy-2,3,4,5-tetrahydrodipicolinate + H2O (R10147, EC 4.3.3.7). Catalysed by 4-hydroxy-tetrahydrodipicolinate synthase: dapA (BCE33L2557), dapA (BCE33L3558).
(4) (2S,4S)-4-Hydroxy-2,3,4,5-tetrahydrodipicolinate <=> 2,3,4,5-Tetrahydrodipicolinate. 2,3,4,5-Tetrahydrodipicolinate + NAD+ + H2O <=> (2S,4S)-4-Hydroxy-2,3,4,5-tetrahydrodipicolinate + NADH + H+ (R04198, EC 1.17.1.8). Catalysed by 4-hydroxy-tetrahydrodipicolinate reductase: dapB (BCE33L1415). Alternatively: 2,3,4,5-Tetrahydrodipicolinate + NADP+ + H2O <=> (2S,4S)-4-Hydroxy-2,3,4,5-tetrahydrodipicolinate + NADPH + H+ (R04199, EC 1.17.1.8). Catalysed by 4-hydroxy-tetrahydrodipicolinate reductase: dapB.
(5) 2,3,4,5-Tetrahydrodipicolinate <=> LL-2,6-Diaminoheptanedioate. LL-2,6-Diaminoheptanedioate + 2-Oxoglutarate <=> 2,3,4,5-Tetrahydrodipicolinate + L-Glutamate + H2O (R07613, EC 2.6.1.83). Catalysed by LL-diaminopimelate aminotransferase: aspB (BCE33L2627).
(6) LL-2,6-Diaminoheptanedioate <=> meso-2,6-Diaminoheptanedioate (R02735, EC 5.1.1.7). Catalysed by diaminopimelate epimerase: dapF (BCE33L4667).
(7) meso-2,6-Diaminoheptanedioate <=> L-Lysine. meso-2,6-Diaminoheptanedioate <=> L-Lysine + CO2 (R00451, EC 4.1.1.20). Catalysed by diaminopimelate decarboxylase: lysA (BCE33L1303).

Siroheme biosynthesis, glutamyl-tRNA => siroheme (module M00846, complete in this genome):
(1) L-Glutamyl-tRNA(Glu) <=> (S)-4-Amino-5-oxopentanoate. L-Glutamyl-tRNA(Glu) + NADPH + H+ <=> (S)-4-Amino-5-oxopentanoate + tRNA(Glu) + NADP+ (R04109, EC 1.2.1.70). Catalysed by glutamyl-tRNA reductase: hemA (BCE33L4210).
(2) (S)-4-Amino-5-oxopentanoate <=> 5-Aminolevulinate. 5-Aminolevulinate <=> (S)-4-Amino-5-oxopentanoate (R02272, EC 5.4.3.8). Catalysed by glutamate-1-semialdehyde 2,1-aminomutase: gsaB (BCE33L0438), hemL (BCE33L4205).
(3) 5-Aminolevulinate <=> Porphobilinogen. 2 5-Aminolevulinate <=> Porphobilinogen + 2 H2O (R00036, EC 4.2.1.24). Catalysed by porphobilinogen synthase: hemB (BCE33L4206).
(4) Porphobilinogen <=> Hydroxymethylbilane. 4 Porphobilinogen + H2O <=> Hydroxymethylbilane + 4 Ammonia (R00084, EC 2.5.1.61). Catalysed by hydroxymethylbilane synthase: hemC (BCE33L4208).
(5) Hydroxymethylbilane <=> Uroporphyrinogen III. Hydroxymethylbilane <=> Uroporphyrinogen III + H2O (R03165, EC 4.2.1.75). Catalysed by uroporphyrinogen-III synthase: hemD (BCE33L4207); uroporphyrinogen III methyltransferase / synthase: BCE33L1947.
(6) Uroporphyrinogen III <=> Precorrin 2. 2 S-Adenosyl-L-methionine + Uroporphyrinogen III <=> 2 S-Adenosyl-L-homocysteine + Precorrin 2 (R03194, EC 2.1.1.107). Catalysed by uroporphyrin-III C-methyltransferase: cysG (BCE33L1309); uroporphyrinogen III methyltransferase / synthase: BCE33L1947.
(7) Precorrin 2 <=> Sirohydrochlorin. Precorrin 2 + NAD+ <=> Sirohydrochlorin + NADH + H+ (R03947, EC 1.3.1.76). Catalysed by precorrin-2 dehydrogenase: cysG (BCE33L1311), conserved hypothetical protein (BCE33L1945).
(8) Sirohydrochlorin <=> Siroheme. Siroheme + 2 H+ <=> Fe2+ + Sirohydrochlorin (R02864, EC 4.99.1.4). Catalysed by sirohydrochlorin ferrochelatase: conserved hypothetical protein (BCE33L1310).

Shikimate pathway, phosphoenolpyruvate + erythrose-4P => chorismate (module M00022, complete in this genome):
(1) Phosphoenolpyruvate + D-Erythrose 4-phosphate <=> 2-Dehydro-3-deoxy-D-arabino-heptonate 7-phosphate. Phosphoenolpyruvate + D-Erythrose 4-phosphate + H2O <=> 2-Dehydro-3-deoxy-D-arabino-heptonate 7-phosphate + Orthophosphate (R01826, EC 2.5.1.54). Catalysed by 3-deoxy-7-phosphoheptulonate synthase / chorismate mutase: aroA (BCE33L2677).
(2) 2-Dehydro-3-deoxy-D-arabino-heptonate 7-phosphate <=> 3-Dehydroquinate. 2-Dehydro-3-deoxy-D-arabino-heptonate 7-phosphate <=> 3-Dehydroquinate + Orthophosphate (R03083, EC 4.2.3.4). Catalysed by 3-dehydroquinate synthase: aroB (BCE33L1399).
(3) 3-Dehydroquinate <=> 3-Dehydroshikimate. 3-Dehydroquinate <=> 3-Dehydroshikimate + H2O (R03084, EC 4.2.1.10). Catalysed by 3-dehydroquinate dehydratase II: aroQ (BCE33L3952).
(4) 3-Dehydroshikimate <=> Shikimate. Shikimate + NADP+ <=> 3-Dehydroshikimate + NADPH + H+ (R02413, EC 1.1.1.25). Catalysed by shikimate dehydrogenase: aroE (BCE33L4080).
(5) Shikimate <=> Shikimate 3-phosphate. ATP + Shikimate <=> ADP + Shikimate 3-phosphate (R02412, EC 2.7.1.71). Catalysed by shikimate kinase: aroK (BCE33L3987).
(6) Shikimate 3-phosphate <=> 5-O-(1-Carboxyvinyl)-3-phosphoshikimate. Phosphoenolpyruvate + Shikimate 3-phosphate <=> Orthophosphate + 5-O-(1-Carboxyvinyl)-3-phosphoshikimate (R03460, EC 2.5.1.19). Catalysed by 3-phosphoshikimate 1-carboxyvinyltransferase: aroA (BCE33L2673).
(7) 5-O-(1-Carboxyvinyl)-3-phosphoshikimate <=> Chorismate. 5-O-(1-Carboxyvinyl)-3-phosphoshikimate <=> Chorismate + Orthophosphate (R01714, EC 4.2.3.5). Catalysed by chorismate synthase: aroC (BCE33L1398), aroF (BCE33L2676).

Tryptophan biosynthesis, chorismate => tryptophan (module M00023, complete in this genome):
(1) Chorismate <=> Anthranilate. Chorismate + Ammonia <=> Anthranilate + Pyruvate + H2O (R00985, EC 4.1.3.27). Catalysed by anthranilate synthase component I: trpE (BCE33L1130); anthranilate synthase component II: pabA (BCE33L1131). Alternatively: Chorismate + L-Glutamine <=> Anthranilate + Pyruvate + L-Glutamate (R00986, EC 4.1.3.27). Catalysed by anthranilate synthase component I: trpE; anthranilate synthase component II: pabA.
(2) Anthranilate <=> N-(5-Phospho-D-ribosyl)anthranilate. N-(5-Phospho-D-ribosyl)anthranilate + Diphosphate <=> Anthranilate + 5-Phospho-alpha-D-ribose 1-diphosphate (R01073, EC 2.4.2.18). Catalysed by anthranilate phosphoribosyltransferase: trpD (BCE33L1132).
(3) N-(5-Phospho-D-ribosyl)anthranilate <=> 1-(2-Carboxyphenylamino)-1-deoxy-D-ribulose 5-phosphate (R03509, EC 5.3.1.24). Catalysed by phosphoribosylanthranilate isomerase: trpF (BCE33L1134).
(4) 1-(2-Carboxyphenylamino)-1-deoxy-D-ribulose 5-phosphate <=> Indoleglycerol phosphate. 1-(2-Carboxyphenylamino)-1-deoxy-D-ribulose 5-phosphate <=> Indoleglycerol phosphate + CO2 + H2O (R03508, EC 4.1.1.48). Catalysed by indole-3-glycerol phosphate synthase: trpC (BCE33L1133).
(5) Indoleglycerol phosphate <=> L-Tryptophan. L-Serine + Indoleglycerol phosphate <=> L-Tryptophan + D-Glyceraldehyde 3-phosphate + H2O (R02722, EC 4.2.1.20). Catalysed by tryptophan synthase alpha chain: trpA (BCE33L1136); tryptophan synthase beta chain: trpB (BCE33L1135).

Glyoxylate cycle (module M00012, complete in this genome):
(1) Acetyl-CoA + Oxaloacetate <=> Citrate. Citrate + CoA <=> Acetyl-CoA + H2O + Oxaloacetate (R00351, EC 2.3.3.1, 2.3.3.5). Catalysed by citrate synthase: mmgD (BCE33L2111), citZ (BCE33L4335).
(2) Citrate <=> cis-Aconitate. Citrate <=> cis-Aconitate + H2O (R01325, EC 4.2.1.3). Catalysed by aconitate hydratase: citB (BCE33L3320).
(3) cis-Aconitate <=> Isocitrate. Isocitrate <=> cis-Aconitate + H2O (R01900, EC 4.2.1.3). Catalysed by aconitate hydratase: citB.
(4) Isocitrate <=> Glyoxylate. Isocitrate <=> Succinate + Glyoxylate (R00479, EC 4.1.3.1). Catalysed by isocitrate/methylisocitrate lyase: aceA (BCE33L1030).
(5) Acetyl-CoA + Glyoxylate <=> (S)-Malate. (S)-Malate + CoA <=> Acetyl-CoA + H2O + Glyoxylate (R00472, EC 2.3.3.9). Catalysed by malate synthase: aceB (BCE33L1029).
(6) (S)-Malate <=> Oxaloacetate. (S)-Malate + NAD+ <=> Oxaloacetate + NADH + H+ (R00342, EC 1.1.1.37). Catalysed by malate dehydrogenase: mdh (BCE33L4333).

Threonine biosynthesis, aspartate => homoserine => threonine (module M00018, complete in this genome):
(1) L-Aspartate <=> 4-Phospho-L-aspartate. Reaction R00480 (dapG), as in step 1 of module M00527.
(2) 4-Phospho-L-aspartate <=> L-Aspartate 4-semialdehyde. Reaction R02291 (asd), as in step 2 of module M00527.
(3) L-Aspartate 4-semialdehyde <=> L-Homoserine. L-Homoserine + NAD+ <=> L-Aspartate 4-semialdehyde + NADH + H+ (R01773, EC 1.1.1.3). Catalysed by homoserine dehydrogenase: hom (BCE33L1782), hom (BCE33L2354), hom (BCE33L5102). Alternatively: L-Homoserine + NADP+ <=> L-Aspartate 4-semialdehyde + NADPH + H+ (R01775, EC 1.1.1.3). Catalysed by homoserine dehydrogenase: hom.
(4) L-Homoserine <=> O-Phospho-L-homoserine. ATP + L-Homoserine <=> ADP + O-Phospho-L-homoserine (R01771, EC 2.7.1.39). Catalysed by homoserine kinase: thrB (BCE33L1784).
(5) O-Phospho-L-homoserine <=> L-Threonine. O-Phospho-L-homoserine + H2O <=> L-Threonine + Orthophosphate (R01466, EC 4.2.3.1). Catalysed by threonine synthase: thrC (BCE33L1783).

Petrobactin biosynthesis, spermidine => petrobactin (module M01060, complete in this genome):
(1) 3-Dehydroshikimate <=> 3,4-Dihydroxybenzoate. 3-Dehydroshikimate <=> 3,4-Dihydroxybenzoate + H2O (R01627, EC 4.2.1.118). Catalysed by 3-dehydroshikimate dehydratase: BCE33L1800.
(2) 3,4-Dihydroxybenzoate => (3,4-Dihydroxybenzoyl)adenylate. ATP + 3,4-Dihydroxybenzoate <=> Diphosphate + (3,4-Dihydroxybenzoyl)adenylate (R12576, EC 6.2.1.62). Catalysed by 3,4-dihydroxybenzoate---[aryl-carrier protein] ligase: BCE33L1797.
(3) (3,4-Dihydroxybenzoyl)adenylate => 3,4-Dihydroxybenzoyl-[aryl-carrier protein]. (3,4-Dihydroxybenzoyl)adenylate + Aryl-carrier protein <=> AMP + 3,4-Dihydroxybenzoyl-[aryl-carrier protein] (R12577, EC 6.2.1.62). Catalysed by 3,4-dihydroxybenzoate---[aryl-carrier protein] ligase: BCE33L1797.
(4) New starting compound: Spermidine + Citrate => N-Citryl-spermidine. Spermidine + Citrate + ATP <=> N-Citryl-spermidine + AMP + Diphosphate (R12596, EC 6.3.2.-). Catalysed by spermidine-citrate ligase: BCE33L1795.
(5) N-Citryl-spermidine => N8,N'8-Citryl-bis(spermidine). N-Citryl-spermidine + Spermidine + ATP <=> N8,N'8-Citryl-bis(spermidine) + AMP + Diphosphate (R12598, EC 6.3.2.-). Catalysed by 3,4-dihydroxybenzoyl-citryl-spermidine/N-citryl-spermidine--spermidine ligase: BCE33L1796.
(6) N8,N'8-Citryl-bis(spermidine) => N1-(3,4-Dihydroxybenzoyl)-N8,N'8-citryl-bis(spermidine). N8,N'8-Citryl-bis(spermidine) + 3,4-Dihydroxybenzoyl-[aryl-carrier protein] <=> N1-(3,4-Dihydroxybenzoyl)-N8,N'8-citryl-bis(spermidine) + Aryl-carrier protein (R12600). Catalysed by petrobactin synthase: BCE33L1799.
(7) From the product of step 4: N-Citryl-spermidine + 3,4-Dihydroxybenzoyl-[aryl-carrier protein] => N1-(3,4-Dihydroxybenzoyl)-N8-citryl spermidine. N-Citryl-spermidine + 3,4-Dihydroxybenzoyl-[aryl-carrier protein] <=> N1-(3,4-Dihydroxybenzoyl)-N8-citryl spermidine + Aryl-carrier protein (R12597). Catalysed by petrobactin synthase: BCE33L1799.
(8) N1-(3,4-Dihydroxybenzoyl)-N8-citryl spermidine => N1-(3,4-Dihydroxybenzoyl)-N8,N'8-citryl-bis(spermidine). N1-(3,4-Dihydroxybenzoyl)-N8-citryl spermidine + Spermidine + ATP <=> N1-(3,4-Dihydroxybenzoyl)-N8,N'8-citryl-bis(spermidine) + AMP + Diphosphate (R12599, EC 6.3.2.-). Catalysed by 3,4-dihydroxybenzoyl-citryl-spermidine/N-citryl-spermidine--spermidine ligase: BCE33L1796.
(9) N1-(3,4-Dihydroxybenzoyl)-N8,N'8-citryl-bis(spermidine) => Petrobactin. N1-(3,4-Dihydroxybenzoyl)-N8,N'8-citryl-bis(spermidine) + 3,4-Dihydroxybenzoyl-[aryl-carrier protein] <=> Petrobactin + Aryl-carrier protein (R12601). Catalysed by petrobactin synthase: BCE33L1799.

Pantothenate biosynthesis, valine/L-aspartate => pantothenate (module M00119, complete in this genome):
(1) L-Valine <=> 3-Methyl-2-oxobutanoic acid. Reaction R01214 (ilvE), as in step 5 of module M00019.
(2) 3-Methyl-2-oxobutanoic acid <=> 2-Dehydropantoate. 5,10-Methylenetetrahydrofolate + 3-Methyl-2-oxobutanoic acid + H2O <=> Tetrahydrofolate + 2-Dehydropantoate (R01226, EC 2.1.2.11). Catalysed by 3-methyl-2-oxobutanoate hydroxymethyltransferase: panB (BCE33L1422).
(3) 2-Dehydropantoate <=> (R)-Pantoate. (R)-Pantoate + NADP+ <=> 2-Dehydropantoate + NADPH + H+ (R02472, EC 1.1.1.169). Catalysed by 2-dehydropantoate 2-reductase: panE (BCE33L1696), panE (BCE33L3679).
(4) New starting compound: L-Aspartate <=> beta-Alanine. L-Aspartate <=> beta-Alanine + CO2 (R00489, EC 4.1.1.11). Catalysed by aspartate 1-decarboxylase: panD (BCE33L1424).
(5) (R)-Pantoate + beta-Alanine <=> Pantothenate. ATP + (R)-Pantoate + beta-Alanine <=> AMP + Diphosphate + Pantothenate (R02473, EC 6.3.2.1). Catalysed by pantoate--beta-alanine ligase: panC (BCE33L1423).

Leucine biosynthesis, 2-oxoisovalerate => 2-oxoisocaproate (module M00432, complete in this genome):
(1) 3-Methyl-2-oxobutanoic acid + Acetyl-CoA <=> alpha-Isopropylmalate. alpha-Isopropylmalate + CoA <=> Acetyl-CoA + 3-Methyl-2-oxobutanoic acid + H2O (R01213, EC 2.3.3.13). Catalysed by 2-isopropylmalate synthase: leuA (BCE33L1285).
(2) alpha-Isopropylmalate <=> (2R,3S)-3-Isopropylmalate. alpha-Isopropylmalate <=> 2-Isopropylmaleate + H2O (R03968, EC 4.2.1.33). Catalysed by 3-isopropylmalate/(R)-2-methylmalate dehydratase large subunit: leuC (BCE33L1287); 3-isopropylmalate/(R)-2-methylmalate dehydratase small subunit: leuD (BCE33L1288). Then: (2R,3S)-3-Isopropylmalate <=> 2-Isopropylmaleate + H2O (R04001, EC 4.2.1.33). Catalysed by 3-isopropylmalate/(R)-2-methylmalate dehydratase large subunit: leuC; 3-isopropylmalate/(R)-2-methylmalate dehydratase small subunit: leuD.
